# Exopolysaccharide biosynthesis - Acinetobacter baumannii AB5075-UW
KEGG pathway aban00543
Organism: Acinetobacter baumannii AB5075-UW (Prokaryotes > Bacteria > other Gammaproteobacteria > Acinetobacter)
Genes are placed on KEGG's reference pathway by orthology. The organism may not use every step.
Class: Metabolism > Glycan biosynthesis and metabolism

[Genes]
  pgaC (ABUW_1559): (GenBank) glycosyl transferase, family 2 protein [K11936; EC 2.4.1.-]
  ABUW_2959: glycosyl transferase [K11936; EC 2.4.1.-]
  ABUW_1560: hypothetical protein [K11937]
  cysE (ABUW_2362): (GenBank) serine acetyltransferase [K00640; EC 2.3.1.30]
  srpH (ABUW_2415): (GenBank) serine acetyltransferase [K00640; EC 2.3.1.30]
